Terpenoid backbone biosynthesis in Akkermansia muciniphila ATCC BAA-835
Subsystem of Akkermansia (TobyL98/RP2_gutFBA), a genome-scale metabolic model of Akkermansia muciniphila ATCC BAA-835. It holds 19 reactions and 12 genes.

reaction | equation | compartment | EC | gene rule | PMID
1-deoxy-D-xylulose 5-phosphate synthase | proton + pyruvate + Glyceraldehyde 3-phosphate -> carbon dioxide + 1-deoxy-D-xylulose 5-phosphate | cytosol | 2.2.1.7 | 349741.23.peg.371 | -
1-deoxy-D-xylulose reductoisomerase, reversible | proton + Nicotinamide adenine dinucleotide phosphate - reduced + 1-deoxy-D-xylulose 5-phosphate <-> Nicotinamide adenine dinucleotide phosphate + 2-C-methyl-D-erythritol 4-phosphate | cytosol | - | 349741.23.peg.2057 | -
2-C-methyl-D-erythritol 4-phosphate cytidylyltransferase | proton + CTP + 2-C-methyl-D-erythritol 4-phosphate -> Diphosphate + 4-(cytidine 5-diphospho)-2-C-methyl-D-erythritol | cytosol | 2.7.7.60 | 349741.23.peg.85 | -
4-(cytidine 5-diphospho)-2-C-methyl-D-erythritol kinase | ATP + 4-(cytidine 5-diphospho)-2-C-methyl-D-erythritol -> proton + ADP + 2-phospho-4-(cytidine 5-diphospho)-2-C-methyl-D-erythritol | cytosol | 2.7.1.148 | 349741.23.peg.1409 | -
2-C-methyl-D-erythritol 2,4-cyclodiphosphate synthase | 2-phospho-4-(cytidine 5-diphospho)-2-C-methyl-D-erythritol -> CMP + 2-C-methyl-D-erythritol 2,4-cyclodiphosphate | cytosol | 4.6.1.12 | 349741.23.peg.1467 | -
2C-methyl-D-erythritol 2,4 cyclodiphosphate dehydratase | Nicotinamide adenine dinucleotide - reduced + 2-C-methyl-D-erythritol 2,4-cyclodiphosphate -> Water + Nicotinamide adenine dinucleotide + 1-hydroxy-2-methyl-2-(E)-butenyl 4-diphosphate | cytosol | - | 349741.23.peg.1627 | -
1-hydroxy-2-methyl-2-(E)-butenyl 4-diphosphate reductase (dmpp) | proton + Nicotinamide adenine dinucleotide - reduced + 1-hydroxy-2-methyl-2-(E)-butenyl 4-diphosphate -> Water + Nicotinamide adenine dinucleotide + Dimethylallyl diphosphate | cytosol | 1.17.1.2 | 349741.23.peg.1950 | -
4-hydroxy-3-methylbut-2-enyl diphosphate reductase (NADP), reversible | proton + Nicotinamide adenine dinucleotide phosphate - reduced + 1-hydroxy-2-methyl-2-(E)-butenyl 4-diphosphate <-> Nicotinamide adenine dinucleotide phosphate + Water + Dimethylallyl diphosphate | cytosol | - | 349741.23.peg.1950 | -
1-hydroxy-2-methyl-2-(E)-butenyl 4-diphosphate reductase (ipdp) | proton + Nicotinamide adenine dinucleotide - reduced + 1-hydroxy-2-methyl-2-(E)-butenyl 4-diphosphate -> Water + Nicotinamide adenine dinucleotide + Isopentenyl diphosphate | cytosol | 1.17.1.2 | 349741.23.peg.1950 | -
geranylgeranyltranstransferase | Isopentenyl diphosphate + 2-trans,6-trans,10-trans-geranylgeranyl diphosphate(3-) -> Diphosphate + all-trans-Pentaprenyl diphosphate | cytosol | 2.5.1.81 | 349741.23.peg.1492 or 349741.23.peg.1893 | -
trans-pentaprenyltranstransferase | Isopentenyl diphosphate + all-trans-Pentaprenyl diphosphate -> Diphosphate + all-trans-Hexaprenyl diphosphate | cytosol | 2.5.1.- | 349741.23.peg.1492 or 349741.23.peg.1893 | -
trans-hexaprenyltranstransferase | Isopentenyl diphosphate + all-trans-Hexaprenyl diphosphate -> Diphosphate + all-trans-Heptaprenyl diphosphate | cytosol | 2.5.1.- | 349741.23.peg.1492 or 349741.23.peg.1893 | -
all-trans-Heptaprenyltransferase | Isopentenyl diphosphate + all-trans-Heptaprenyl diphosphate -> Diphosphate + all-trans-Octaprenyl diphosphate | cytosol | - | 349741.23.peg.1492 or 349741.23.peg.1893 | -
di-trans,poly-cis-Decaprenyl-diphosphate:isopentenyl-diphosphate | 7 Isopentenyl diphosphate + trans,trans,cis-Geranylgeranyl diphosphate -> 7 Diphosphate + Undecaprenyl diphosphate | cytosol | - | 349741.23.peg.1407 | -
prenyl transferase | 4 Isopentenyl diphosphate + Farnesyl diphosphate -> 4 Diphosphate + all-trans-Heptaprenyl diphosphate | cytosol | - | - | -
isopentenyl-diphosphateNAD(P)+ oxidoreductase | proton + Nicotinamide adenine dinucleotide phosphate - reduced + 1-hydroxy-2-methyl-2-(E)-butenyl 4-diphosphate -> Nicotinamide adenine dinucleotide phosphate + Water + Isopentenyl diphosphate | cytosol | - | 349741.23.peg.1950 | -
geranylgeranyltransferase | 2 2-trans,6-trans,10-trans-geranylgeranyl diphosphate(3-) <-> Diphosphate + Prephytoene diphosphate | cytosol | - | 349741.23.peg.424 or 349741.23.peg.1729 | -
geranylgeranyltransferase | Prephytoene diphosphate <-> Diphosphate + Phytoene | cytosol | - | 349741.23.peg.424 or 349741.23.peg.1729 | -
geranylgeranyltransferase | Prephytoene diphosphate <-> Diphosphate + 15-cis-Phytoene | cytosol | - | 349741.23.peg.424 or 349741.23.peg.1729 | -

Genes: 349741.23.peg.1409, 349741.23.peg.1950, 349741.23.peg.2057, 349741.23.peg.371, 349741.23.peg.424, 349741.23.peg.1729, 349741.23.peg.1492, 349741.23.peg.1893, 349741.23.peg.1407, 349741.23.peg.1627, 349741.23.peg.1467, 349741.23.peg.85